One carbon pool by folate in Yarrowia lipolytica CLIB122
Subsystem of blankName (JBiaggi/GECKO), a genome-scale metabolic model of Yarrowia lipolytica CLIB122. It holds 29 reactions and 11 genes.

1. 5-formethyltetrahydrofolate cyclo-ligase (84)
   ATP + 5-formyltetrahydrofolic acid + 0.655062 prot_Q6CAN2 -> ADP + 5,10-methenyl-THF + phosphate  (cytoplasm)
   Genes: YALI0D01309g

2. methenyltetrahydrofolate cyclohydrolase (725_EXP_1)
   5,10-methenyl-THF + H2O + 5.84846 prot_F2Z650 -> H+_p+1 + 10-formyl-THF  (cytoplasm)
   Genes: YALI0E01056g

3. methenyltetrahydrofolate cyclohydrolase (reversible) (725_REV_EXP_1)
   H+_p+1 + 10-formyl-THF + 5.00624 prot_F2Z650 -> 5,10-methenyl-THF + H2O  (cytoplasm)
   Genes: YALI0E01056g

4. methenyltetrahydrofolate cyclohydrolase (725_EXP_2)
   5,10-methenyl-THF + H2O + 3.29289 prot_Q6BZU8 -> H+_p+1 + 10-formyl-THF  (cytoplasm)
   Genes: YALI0F30745g

5. methenyltetrahydrofolate cyclohydrolase (reversible) (725_REV_EXP_2)
   H+_p+1 + 10-formyl-THF + 2.67028 prot_Q6BZU8 -> 5,10-methenyl-THF + H2O  (cytoplasm)
   Genes: YALI0F30745g

6. methylenetetrahydrofolate dehydrogenase (NADP) (reversible) (732_REV_EXP_1)
   5,10-methenyl-THF + NADPH + 5.84846 prot_F2Z650 -> 5,10-methylenetetrahydrofolate + NADP(+)  (cytoplasm)
   Genes: YALI0E01056g

7. methylenetetrahydrofolate dehydrogenase (NAD) (731)
   NAD + 5,10-methylenetetrahydrofolate + 1.2139 prot_Q6CEX7 -> H+_p+1 + NADH + 5,10-methenyl-THF  (cytoplasm)
   Genes: YALI0B12078g

8. 5,10-methylenetetrahydrofolate reductase (NADPH) (80_EXP_1)
   2 H+_p+1 + 5,10-methylenetetrahydrofolate + NADPH + 16.5949 prot_Q6CEM7 -> 5-methyltetrahydrofolate + NADP(+)  (cytoplasm)
   Genes: YALI0B14465g

9. methylenetetrahydrofolate dehydrogenase (NADP) (732_EXP_1)
   5,10-methylenetetrahydrofolate + NADP(+) + 4.97785 prot_F2Z650 -> 5,10-methenyl-THF + NADPH  (cytoplasm)
   Genes: YALI0E01056g

10. methylenetetrahydrofolate dehydrogenase (NADP) (reversible) (732_REV_EXP_2)
   5,10-methenyl-THF + NADPH + 3.29289 prot_Q6BZU8 -> 5,10-methylenetetrahydrofolate + NADP(+)  (cytoplasm)
   Genes: YALI0F30745g

11. methylenetetrahydrofolate dehydrogenase (NADP) (732_EXP_2)
   5,10-methylenetetrahydrofolate + NADP(+) + 2.54463 prot_Q6BZU8 -> 5,10-methenyl-THF + NADPH  (cytoplasm)
   Genes: YALI0F30745g

12. phosphoribosylglycinamide formyltransferase 1 (iYL0459)
   5,10-methenyl-THF + H2O + 5-phospho-ribosyl-glycineamide + 59.5642 prot_A0A1D8ND08 -> 2 H+_p+1 + 5'-phosphoribosyl-N-formylglycineamide + THF  (cytoplasm)
   Genes: YALI1D03865g

13. 5,10-methylenetetrahydrofolate reductase (NADPH) (80_EXP_2)
   2 H+_p+1 + 5,10-methylenetetrahydrofolate + NADPH + 5.27524 prot_Q6CG63 -> 5-methyltetrahydrofolate + NADP(+)  (cytoplasm)
   Genes: YALI0B00572g

14. dihydrofolate:NADP+ oxidoreductase (R02236)
   NADP(+) + dihydrofolic acid + 26.6162 prot_Q6CBD9 -> H+_p+1 + NADPH + THF  (cytoplasm)
   Genes: YALI0C19712g Closed in the default model.

15. formate-tetrahydrofolate ligase (446_EXP_1)
   ATP + formate + THF + 4.57758 prot_F2Z650 -> ADP + phosphate + 10-formyl-THF  (cytoplasm)
   Genes: YALI0E01056g

16. formate-tetrahydrofolate ligase (446_EXP_2)
   ATP + formate + THF + 4.96496 prot_Q6BZU8 -> ADP + phosphate + 10-formyl-THF  (cytoplasm)
   Genes: YALI0F30745g

17. tetrahydrofolate aminomethyltransferase (1030)
   H2O [mitochondrion] + 5,10-methenyl-THF [mitochondrion] + 30.0972 prot_Q6C340 [cytoplasm] -> H+_p+1 [mitochondrion] + 5-formyltetrahydrofolic acid [mitochondrion]
   Genes: YALI0F02849g

18. methenyltetrahydrifikate cyclohydrolase (reversible) (724_REV_EXP_1)
   H+_p+1 [mitochondrion] + 10-formyl-THF [mitochondrion] + 5.00624 prot_F2Z650 [cytoplasm] -> H2O [mitochondrion] + 5,10-methenyl-THF [mitochondrion]
   Genes: YALI0E01056g

19. methenyltetrahydrifikate cyclohydrolase (724_EXP_1)
   H2O [mitochondrion] + 5,10-methenyl-THF [mitochondrion] + 5.84846 prot_F2Z650 [cytoplasm] -> H+_p+1 [mitochondrion] + 10-formyl-THF [mitochondrion]
   Genes: YALI0E01056g

20. methenyltetrahydrifikate cyclohydrolase (reversible) (724_REV_EXP_2)
   H+_p+1 [mitochondrion] + 10-formyl-THF [mitochondrion] + 2.67028 prot_Q6BZU8 [cytoplasm] -> H2O [mitochondrion] + 5,10-methenyl-THF [mitochondrion]
   Genes: YALI0F30745g

21. methenyltetrahydrifikate cyclohydrolase (724_EXP_2)
   H2O [mitochondrion] + 5,10-methenyl-THF [mitochondrion] + 3.29289 prot_Q6BZU8 [cytoplasm] -> H+_p+1 [mitochondrion] + 10-formyl-THF [mitochondrion]
   Genes: YALI0F30745g

22. methionyl-tRNA formyltransferase (728)
   10-formyl-THF [mitochondrion] + Met-tRNA(Met)_C20H30N6O11PSR(C5H8O6PR)n [mitochondrion] + 3.46144 prot_Q6C2L5 [cytoplasm] -> THF [mitochondrion] + H+_p+1 [mitochondrion] + fMet-tRNA(fMet) [mitochondrion]
   Genes: YALI0F06820g

23. formate-tetrahydrofolate ligase (447_EXP_1)
   THF [mitochondrion] + ATP [mitochondrion] + formate [mitochondrion] + 4.57758 prot_F2Z650 [cytoplasm] -> ADP [mitochondrion] + 10-formyl-THF [mitochondrion] + phosphate [mitochondrion]
   Genes: YALI0E01056g

24. formate-tetrahydrofolate ligase (447_EXP_2)
   THF [mitochondrion] + ATP [mitochondrion] + formate [mitochondrion] + 4.96496 prot_Q6BZU8 [cytoplasm] -> ADP [mitochondrion] + 10-formyl-THF [mitochondrion] + phosphate [mitochondrion]
   Genes: YALI0F30745g

25. methylenetetrahydrofolate dehydrogenase (NADP) (reversible) (733_REV_EXP_1)
   NADPH [mitochondrion] + 5,10-methenyl-THF [mitochondrion] + 5.84846 prot_F2Z650 [cytoplasm] -> 5,10-methylenetetrahydrofolate [mitochondrion] + NADP(+) [mitochondrion]
   Genes: YALI0E01056g

26. methylenetetrahydrofolate dehydrogenase (NADP) (733_EXP_1)
   5,10-methylenetetrahydrofolate [mitochondrion] + NADP(+) [mitochondrion] + 4.97785 prot_F2Z650 [cytoplasm] -> NADPH [mitochondrion] + 5,10-methenyl-THF [mitochondrion]
   Genes: YALI0E01056g

27. methylenetetrahydrofolate dehydrogenase (NADP) (reversible) (733_REV_EXP_2)
   NADPH [mitochondrion] + 5,10-methenyl-THF [mitochondrion] + 3.29289 prot_Q6BZU8 [cytoplasm] -> 5,10-methylenetetrahydrofolate [mitochondrion] + NADP(+) [mitochondrion]
   Genes: YALI0F30745g

28. methylenetetrahydrofolate dehydrogenase (NADP) (733_EXP_2)
   5,10-methylenetetrahydrofolate [mitochondrion] + NADP(+) [mitochondrion] + 2.54463 prot_Q6BZU8 [cytoplasm] -> NADPH [mitochondrion] + 5,10-methenyl-THF [mitochondrion]
   Genes: YALI0F30745g

29. dihydrofolate:NADP+ oxidoreductase (R02236_1)
   NADP(+) [mitochondrion] + dihydrofolic acid [mitochondrion] + 2.04856 prot_Q6CC38 [cytoplasm] -> THF [mitochondrion] + NADPH [mitochondrion] + H+_p+1 [mitochondrion]
   Genes: YALI0C12771g Closed in the default model.

Genes: YALI0F02849g, YALI0E01056g, YALI0F30745g, YALI0F06820g, YALI0B12078g, YALI0B14465g, YALI0B00572g, YALI0D01309g, YALI0C19712g, YALI0C12771g, YALI1D03865g